One subsystem of Result_Synechocystis_iJN678 (ankueken/SCC), a genome-scale metabolic model of Synechocystis sp. PCC 6803: 5 reactions and 4 genes.

- (R)-3-Hydroxytetradecanoyl-[acyl-carrier protein] + UDP-N-acetyl-D-glucosamine <-> acyl carrier protein + UDP-3-O-(3-hydroxytetradecanoyl)-N-acetylglucosamine in the cytosol. UDP-N-acetylglucosamine acyltransferase (EC 2.3.1.129), encoded by sll0379.
- H2O + UDP-3-O-(3-hydroxytetradecanoyl)-N-acetylglucosamine -> Acetate + UDP-3-O-(3-hydroxytetradecanoyl)-D-glucosamine in the cytosol. UDP-3-O-acetylglucosamine deacetylase (EC 3.5.1.-), encoded by sll1508.
- (R)-3-Hydroxytetradecanoyl-[acyl-carrier protein] + UDP-3-O-(3-hydroxytetradecanoyl)-D-glucosamine -> H+ + acyl carrier protein + UDP-2,3-bis(3-hydroxytetradecanoyl)glucosamine in the cytosol. UDP-3-O-(3-hydroxymyristoyl)glucosamine acyltransferase (EC 2.3.1.-), encoded by slr0776.
- 2,3-Bis(3-hydroxytetradecanoyl)-beta-D-glucosaminyl 1-phosphate + UDP-2,3-bis(3-hydroxytetradecanoyl)glucosamine -> H+ + UDP + Lipid A Disaccharide in the cytosol. Lipid A disaccaride synthase (EC 2.4.1.182), encoded by slr0015.
- H2O + UDP-2,3-bis(3-hydroxytetradecanoyl)glucosamine -> 2 H+ + 2,3-Bis(3-hydroxytetradecanoyl)-beta-D-glucosaminyl 1-phosphate + UMP in the cytosol. UDP-sugar hydrolase (EC 3.6.1.54), no gene assigned.

Genes: slr0015, slr0776, sll0379, sll1508

Subsystem: Lipopolysaccharide biosynthesis